A KEGG organism pathway
Organism: Clavibacter michiganensis subsp. insidiosus (Prokaryotes > Bacteria > Actinomycetota > Clavibacter)
Projected from a reference pathway through KEGG orthologs, so not all of it need apply to this organism.

Reactions:
UDP-glucose <=> UDP-glucuronate. UDP-glucose + H2O + 2 NAD+ <=> UDP-glucuronate + 2 NADH + 2 H+ (R00286, EC 1.1.1.22). Catalysed by UDPglucose 6-dehydrogenase: VO01_06250.
D-Xylulose <=> D-Xylulose 5-phosphate. ATP + D-Xylulose <=> ADP + D-Xylulose 5-phosphate (R01639, EC 2.7.1.17). Catalysed by xylulokinase: VO01_05445.
Pectate => Digalacturonate. Pectate + H2O <=> Digalacturonate + Pectate (R02360, EC 3.2.1.15). Catalysed by polygalacturonase: VO01_14785.
D-Glucose 1-phosphate => UDP-glucose. UTP + D-Glucose 1-phosphate <=> Diphosphate + UDP-glucose (R00289, EC 2.7.7.9). Catalysed by UTP--glucose-1-phosphate uridylyltransferase: VO01_11390.
D-Xylose <=> D-Xylulose (R01432, EC 5.3.1.5). Catalysed by xylose isomerase: VO01_11890.
Xylitol => D-Xylose. Xylitol + Oxygen <=> D-Xylose + Hydrogen peroxide (R07152, EC 1.1.3.41). Catalysed by alditol oxidase: VO01_09800.
Pectate => D-Galacturonate. Pectate + H2O <=> D-Galacturonate + Pectate (R01982, EC 3.2.1.15). Catalysed by polygalacturonase: VO01_14785.
D-Ribulose 5-phosphate <=> D-Xylulose 5-phosphate (R01529, EC 5.1.3.1). Catalysed by ribulose-phosphate 3-epimerase: VO01_08105.
D-Ribulose <=> D-Ribulose 5-phosphate. ATP + D-Ribulose <=> ADP + D-Ribulose 5-phosphate (R01526, EC 2.7.1.16). Catalysed by L-ribulokinase: VO01_11940.
L-Arabinose <=> L-Ribulose (R01761, EC 5.3.1.4). Catalysed by L-arabinose isomerase: VO01_11930.
L-Ribulose <=> L-Ribulose 5-phosphate. ATP + L-Ribulose <=> ADP + L-Ribulose 5-phosphate (R02439, EC 2.7.1.16). Catalysed by L-ribulokinase: VO01_11940.
L-Ribulose 5-phosphate <=> D-Xylulose 5-phosphate (R05850, EC 5.1.3.4). Catalysed by L-ribulose-5-phosphate 4-epimerase: VO01_11935.

This pathway is Pentose and glucuronate interconversions - Clavibacter michiganensis subsp. insidiosus.
KEGG pathway cmh00040
Class: Metabolism > Carbohydrate metabolism
